Biosynthesis of cofactors - Devosia ginsengisoli
KEGG pathway dea01240
Organism: Devosia ginsengisoli (Prokaryotes > Bacteria > Alphaproteobacteria > Devosia)
Genes are placed on KEGG's reference pathway by orthology. The organism may not use every step.
Class: Pathway map

## Molybdenum cofactor biosynthesis, GTP => molybdenum cofactor (module M00880, complete in this genome)
Step 1: GTP => (8S)-3',8-Cyclo-7,8-dihydroguanosine 5'-triphosphate. GTP + S-Adenosyl-L-methionine + Reduced acceptor <=> (8S)-3',8-Cyclo-7,8-dihydroguanosine 5'-triphosphate + 5'-Deoxyadenosine + L-Methionine + Acceptor (R09394, EC 4.1.99.22). Catalysed by GTP 3',8-cyclase: moaA (FPZ08_02350).
Step 2: (8S)-3',8-Cyclo-7,8-dihydroguanosine 5'-triphosphate => Precursor Z. (8S)-3',8-Cyclo-7,8-dihydroguanosine 5'-triphosphate + H2O <=> Precursor Z + Diphosphate (R11372, EC 4.6.1.17). Catalysed by cyclic pyranopterin monophosphate synthase: moaC (FPZ08_05175).
Step 3: Precursor Z => Molybdopterin. Precursor Z + 2 Thiocarboxy-[sulfur-carrier protein] <=> Molybdopterin + 2 Sulfur-carrier protein (R09395, EC 2.8.1.12). Catalysed by molybdopterin synthase catalytic subunit: FPZ08_09575.
Step 4: Molybdopterin => Adenylated molybdopterin. ATP + Molybdopterin <=> Diphosphate + Adenylated molybdopterin (R09726, EC 2.7.7.75). Catalysed by molybdopterin adenylyltransferase: moaB (FPZ08_00970).
Step 5: Adenylated molybdopterin => Molybdoenzyme molybdenum cofactor. Adenylated molybdopterin + Molybdate <=> Molybdoenzyme molybdenum cofactor + AMP + H2O (R09735, EC 2.10.1.1). Catalysed by molybdopterin molybdotransferase: FPZ08_05170.

## Adenine ribonucleotide biosynthesis, IMP => ADP,ATP (module M00049, complete in this genome)
Step 1: IMP => N6-(1,2-Dicarboxyethyl)-AMP. GTP + IMP + L-Aspartate <=> GDP + Orthophosphate + N6-(1,2-Dicarboxyethyl)-AMP (R01135, EC 6.3.4.4). Catalysed by adenylosuccinate synthase: FPZ08_11575.
Step 2: N6-(1,2-Dicarboxyethyl)-AMP => AMP. N6-(1,2-Dicarboxyethyl)-AMP <=> Fumarate + AMP (R01083, EC 4.3.2.2). Catalysed by adenylosuccinate lyase: FPZ08_07725.
Step 3: AMP => ADP. ATP + AMP <=> 2 ADP (R00127, EC 2.7.4.3). Catalysed by adenylate kinase: FPZ08_06625.
Step 4: ADP => ATP. ATP + NDP <=> ADP + Nucleoside triphosphate (R00331, EC 2.7.4.6). Catalysed by nucleoside-diphosphate kinase: FPZ08_03295.

## Lipoic acid biosynthesis, plants and bacteria, octanoyl-ACP => dihydrolipoyl-E2/H (module M00881, complete in this genome)
Step 1: Octanoyl-[acp] => [Lipoyl-carrier protein E2]-N6-octanoyl-L-lysine. Octanoyl-[acp] + Lipoyl-carrier protein E2 <=> [Lipoyl-carrier protein E2]-N6-octanoyl-L-lysine + Acyl-carrier protein (R12427, EC 2.3.1.181). Catalysed by lipoyl(octanoyl) transferase: lipB (FPZ08_06490).
Step 2: [Lipoyl-carrier protein E2]-N6-octanoyl-L-lysine => Enzyme N6-(dihydrolipoyl)lysine. [Lipoyl-carrier protein E2]-N6-octanoyl-L-lysine + [Fe-S] cluster scaffold protein carrying a [4Fe-4S]2+ cluster + 2 S-Adenosyl-L-methionine + 2 Reduced [2Fe-2S] ferredoxin + 8 H+ <=> Enzyme N6-(dihydrolipoyl)lysine + [Fe-S] cluster scaffold protein + 2 Hydrogen sulfide + 4 Fe2+ + 2 L-Methionine + 2 5'-Deoxyadenosine + 2 Oxidized [2Fe-2S] ferredoxin (R12423, EC 2.8.1.8). Catalysed by lipoyl synthase: lipA (FPZ08_05585).
Step 3: From the substrate of step 1: Octanoyl-[acp] => [Glycine cleavage system H]-N6-octanoyl-L-lysine. Octanoyl-[acp] + Glycine cleavage system H <=> [Glycine cleavage system H]-N6-octanoyl-L-lysine + Acyl-carrier protein (R12428, EC 2.3.1.181). Catalysed by lipoyl(octanoyl) transferase: lipB.
Step 4: [Glycine cleavage system H]-N6-octanoyl-L-lysine => Dihydrolipoylprotein. [Glycine cleavage system H]-N6-octanoyl-L-lysine + [Fe-S] cluster scaffold protein carrying a [4Fe-4S]2+ cluster + 2 S-Adenosyl-L-methionine + 2 Reduced [2Fe-2S] ferredoxin + 8 H+ <=> Dihydrolipoylprotein + [Fe-S] cluster scaffold protein + 2 Hydrogen sulfide + 4 Fe2+ + 2 L-Methionine + 2 5'-Deoxyadenosine + 2 Oxidized [2Fe-2S] ferredoxin (R12424, EC 2.8.1.8). Catalysed by lipoyl synthase: lipA.

## Glutathione biosynthesis, glutamate => glutathione (module M00118, complete in this genome)
Step 1: L-Glutamate => gamma-L-Glutamyl-L-cysteine. ATP + L-Glutamate + L-Cysteine <=> ADP + Orthophosphate + gamma-L-Glutamyl-L-cysteine (R00894, EC 6.3.2.2). Catalysed by glutamate---cysteine ligase: FPZ08_00685.
Step 2: gamma-L-Glutamyl-L-cysteine => Glutathione. ATP + gamma-L-Glutamyl-L-cysteine + Glycine <=> ADP + Orthophosphate + Glutathione (R00497, EC 6.3.2.3). Catalysed by glutathione synthase: FPZ08_03985, gshB (FPZ08_16600).

## Cobalamin biosynthesis, aerobic, uroporphyrinogen III => precorrin 2 => cobyrinate a,c-diamide (module M00925, partly present)
Step 1: Uroporphyrinogen III => Precorrin 2. 2 S-Adenosyl-L-methionine + Uroporphyrinogen III <=> 2 S-Adenosyl-L-homocysteine + Precorrin 2 (R03194, EC 2.1.1.107). Catalysed by uroporphyrin-III C-methyltransferase / precorrin-2 dehydrogenase / sirohydrochlorin ferrochelatase: cobA (FPZ08_08650); uroporphyrin-III C-methyltransferase: cobA (FPZ08_00585).
Step 2: Precorrin 2 => Precorrin 3A. S-Adenosyl-L-methionine + Precorrin 2 <=> S-Adenosyl-L-homocysteine + Precorrin 3A + H+ (R03948, EC 2.1.1.130). Catalysed by precorrin-2/cobalt-factor-2 C20-methyltransferase: FPZ08_01590.
Step 3: Precorrin 3A => Precorrin 3B. Precorrin 3A + Oxygen + NADH + H+ <=> Precorrin 3B + NAD+ + H2O (R05217, EC 1.14.13.83). Catalysed by precorrin-3B synthase: cobG (FPZ08_01600).
Step 4: Precorrin 3B => Precorrin 4. S-Adenosyl-L-methionine + Precorrin 3B <=> S-Adenosyl-L-homocysteine + Precorrin 4 (R05180, EC 2.1.1.131). Catalysed by precorrin-3B C17-methyltransferase / cobalt-factor III methyltransferase: FPZ08_00575, FPZ08_01585.
Step 5: Precorrin 4 => Precorrin 5. S-Adenosyl-L-methionine + Precorrin 4 <=> S-Adenosyl-L-homocysteine + Precorrin 5 (R05181, EC 2.1.1.133). Catalysed by precorrin-4/cobalt-precorrin-4 C11-methyltransferase: cobM (FPZ08_01575).
Step 6: Precorrin 5 => Precorrin 6X. Precorrin 6X + Acetate + S-Adenosyl-L-homocysteine <=> Precorrin 5 + S-Adenosyl-L-methionine + H2O (R05219, EC 2.1.1.152). Catalysed by precorrin-6A synthase: FPZ08_01605.
Step 7: Precorrin 6X => Precorrin 6Y. Precorrin 6Y + NADP+ <=> Precorrin 6X + NADPH + H+ (R05150, EC 1.3.1.54). Catalysed by precorrin-6A/cobalt-precorrin-6A reductase: FPZ08_00580.
Step 8: Precorrin 6Y => Precorrin 8X. 2 S-Adenosyl-L-methionine + Precorrin 6Y <=> 2 S-Adenosyl-L-homocysteine + Precorrin 8X + CO2 (R05149, EC 2.1.1.132). Catalysed by precorrin-6B C5,15-methyltransferase / cobalt-precorrin-6B C5,C15-methyltransferase: cbiE (FPZ08_01580).
Step 9: Precorrin 8X <=> Hydrogenobyrinate (R05177, EC 5.4.99.61). Catalysed by precorrin-8X/cobalt-precorrin-8 methylmutase: FPZ08_01595.
Step 10: Hydrogenobyrinate => Hydrogenobyrinate a,c diamide. Reaction R05224. No gene is listed for this step.
Step 11: Hydrogenobyrinate a,c diamide => Cob(II)yrinate a,c diamide. Hydrogenobyrinate a,c diamide + Cobalt ion + ATP + H2O <=> Cob(II)yrinate a,c diamide + Orthophosphate + ADP + H+ (R05227, EC 6.6.1.2). Catalysed by cobaltochelatase CobS: cobS (FPZ08_13735); cobaltochelatase CobT: cobT (FPZ08_13730).

## Heme biosynthesis, plants and bacteria, glutamate => heme (module M00121, partly present)
Step 1: L-Glutamate => L-Glutamyl-tRNA(Glu). tRNA(Glu) + L-Glutamate + ATP <=> L-Glutamyl-tRNA(Glu) + Diphosphate + AMP (R05578, EC 6.1.1.17). Catalysed by glutamyl-tRNA synthetase: FPZ08_02400, FPZ08_06215.
Step 2: L-Glutamyl-tRNA(Glu) => (S)-4-Amino-5-oxopentanoate. Reaction R04109. No gene is listed for this step.
Step 3: (S)-4-Amino-5-oxopentanoate => 5-Aminolevulinate. Reaction R02272. No gene is listed for this step.
Step 4: 5-Aminolevulinate => Porphobilinogen. 2 5-Aminolevulinate <=> Porphobilinogen + 2 H2O (R00036, EC 4.2.1.24). Catalysed by porphobilinogen synthase: hemB (FPZ08_03800).
Step 5: Porphobilinogen => Hydroxymethylbilane. 4 Porphobilinogen + H2O <=> Hydroxymethylbilane + 4 Ammonia (R00084, EC 2.5.1.61). Catalysed by hydroxymethylbilane synthase: hemC (FPZ08_15915).
Step 6: Hydroxymethylbilane => Uroporphyrinogen III. Hydroxymethylbilane <=> Uroporphyrinogen III + H2O (R03165, EC 4.2.1.75). Catalysed by uroporphyrinogen-III synthase: FPZ08_15920.
Step 7: Uroporphyrinogen III => Coproporphyrinogen III. Uroporphyrinogen III <=> Coproporphyrinogen III + 4 CO2 (R03197, EC 4.1.1.37). Catalysed by uroporphyrinogen decarboxylase: FPZ08_16330.
Step 8: Coproporphyrinogen III => Protoporphyrinogen IX. Coproporphyrinogen III + Oxygen <=> Protoporphyrinogen IX + 2 CO2 + 2 H2O (R03220, EC 1.3.3.3). Catalysed by coproporphyrinogen III oxidase: hemF (FPZ08_10255). Alternatively: Coproporphyrinogen III + 2 S-Adenosyl-L-methionine <=> Protoporphyrinogen IX + 2 CO2 + 2 L-Methionine + 2 5'-Deoxyadenosine (R06895, EC 1.3.98.3). Catalysed by oxygen-independent coproporphyrinogen III oxidase: hemN (FPZ08_15335).
Step 9: Protoporphyrinogen IX => Protoporphyrin. Protoporphyrinogen IX + 3 Acceptor <=> Protoporphyrin + 3 Reduced acceptor (R12605, EC 1.3.99.-). Catalysed by protoporphyrinogen IX oxidase: hemJ (FPZ08_16325).
Step 10: Protoporphyrin => Heme. Protoporphyrin + Fe2+ <=> Heme + 2 H+ (R00310, EC 4.98.1.1). Catalysed by protoporphyrin/coproporphyrin ferrochelatase: FPZ08_09515.

## Ubiquinone biosynthesis, O2-independent, prokaryotes, chorismate (+ polyprenyl-PP) => ubiquinol (module M00989, partly present)
Step 1: Chorismate <=> 4-Hydroxybenzoate. Reaction R01302. No gene is listed for this step.
Step 2: 4-Hydroxybenzoate + all-trans-Polyprenyl diphosphate => 4-Hydroxy-3-polyprenylbenzoate. all-trans-Polyprenyl diphosphate + 4-Hydroxybenzoate <=> 4-Hydroxy-3-polyprenylbenzoate + Diphosphate (R05000, EC 2.5.1.39). Catalysed by 4-hydroxybenzoate polyprenyltransferase: FPZ08_00695.
Step 3: 4-Hydroxy-3-polyprenylbenzoate => 2-Polyprenylphenol. 2-Polyprenylphenol + CO2 <=> 4-Hydroxy-3-polyprenylbenzoate (R04985, EC 4.1.1.98). Catalysed by flavin prenyltransferase: FPZ08_15330.
Step 4: 2-Polyprenylphenol => 2-Polyprenyl-6-hydroxyphenol. 2-Polyprenylphenol + Prephenate + Acceptor <=> 2-Polyprenyl-6-hydroxyphenol + Phenylpyruvate + CO2 + Reduced acceptor (R13439, EC 1.97.1.15). Catalysed by 2-(all-trans-polyprenyl)phenol 6-hydroxylase (prephenate) UbiU: FPZ08_15315; 2-(all-trans-polyprenyl)phenol 6-hydroxylase (prephenate) UbiV: FPZ08_15310.
Step 5: 2-Polyprenyl-6-hydroxyphenol => 2-Polyprenyl-6-methoxyphenol. 2-Polyprenyl-6-hydroxyphenol + S-Adenosyl-L-methionine <=> 2-Polyprenyl-6-methoxyphenol + S-Adenosyl-L-homocysteine (R08769, EC 2.1.1.222). Catalysed by 2-polyprenyl-6-hydroxyphenyl methylase / 3-demethylubiquinone-9 3-methyltransferase: FPZ08_09590, ubiG (FPZ08_13635).
Step 6: 2-Polyprenyl-6-methoxyphenol => 2-Methoxy-6-all-trans-polyprenyl-1,4-benzoquinol. 2-Polyprenyl-6-methoxyphenol + Prephenate + Acceptor <=> 2-Methoxy-6-all-trans-polyprenyl-1,4-benzoquinol + Phenylpyruvate + CO2 + Reduced acceptor (R13440, EC 1.97.1.15). Catalysed by 2-(all-trans-polyprenyl)phenol 6-hydroxylase (prephenate) UbiU: FPZ08_15315; 2-(all-trans-polyprenyl)phenol 6-hydroxylase (prephenate) UbiV: FPZ08_15310.
Step 7: 2-Methoxy-6-all-trans-polyprenyl-1,4-benzoquinol => 5-Methoxy-2-methyl-3-(all-trans-polyprenyl)benzene-1,4-diol. S-Adenosyl-L-methionine + 2-Methoxy-6-all-trans-polyprenyl-1,4-benzoquinol <=> S-Adenosyl-L-homocysteine + 5-Methoxy-2-methyl-3-(all-trans-polyprenyl)benzene-1,4-diol (R09737, EC 2.1.1.201). Catalysed by demethylmenaquinone methyltransferase / 2-methoxy-6-polyprenyl-1,4-benzoquinol methylase: ubiE (FPZ08_17310).
Step 8: 5-Methoxy-2-methyl-3-(all-trans-polyprenyl)benzene-1,4-diol => 3-Demethylubiquinol. 5-Methoxy-2-methyl-3-(all-trans-polyprenyl)benzene-1,4-diol + Prephenate + Acceptor <=> 3-Demethylubiquinol + Phenylpyruvate + CO2 + Reduced acceptor (R13441, EC 1.97.1.15). Catalysed by 2-(all-trans-polyprenyl)phenol 6-hydroxylase (prephenate) UbiU: FPZ08_15315; 2-(all-trans-polyprenyl)phenol 6-hydroxylase (prephenate) UbiV: FPZ08_15310.
Step 9: 3-Demethylubiquinol => Ubiquinol. S-Adenosyl-L-methionine + 3-Demethylubiquinol <=> S-Adenosyl-L-homocysteine + Ubiquinol (R12657, EC 2.1.1.64). Catalysed by 2-polyprenyl-6-hydroxyphenyl methylase / 3-demethylubiquinone-9 3-methyltransferase: FPZ08_09590, ubiG.

## Cobalamin biosynthesis, cobyrinate a,c-diamide => cobalamin (module M00122, partly present)
Step 1: Cob(II)yrinate a,c diamide => Adenosyl cobyrinate a,c diamide. 2 ATP + 2 Cob(II)yrinate a,c diamide + [Reduced NADPH---hemoprotein reductase] <=> 2 Triphosphate + 2 Adenosyl cobyrinate a,c diamide + [Oxidized NADPH---hemoprotein reductase] (R12184, EC 2.5.1.17). Catalysed by cob(I)alamin adenosyltransferase: FPZ08_14010; cob(I)alamin adenosyltransferase: cobO (FPZ08_00560).
Step 2: Adenosyl cobyrinate a,c diamide => Adenosyl cobyrinate hexaamide. Reaction R05225. No gene is listed for this step.
Step 3: Adenosyl cobyrinate hexaamide => Adenosyl cobinamide. Reaction R07302. No gene is listed for this step.
Step 4: Adenosyl cobinamide => Adenosyl cobinamide phosphate. Adenosyl cobinamide + ATP <=> Adenosyl cobinamide phosphate + ADP (R05221, EC 2.7.1.156). Catalysed by adenosylcobinamide kinase / adenosylcobinamide-phosphate guanylyltransferase: cobU (FPZ08_00610). Alternatively: Adenosyl cobinamide + GTP <=> Adenosyl cobinamide phosphate + GDP (R06558, EC 2.7.1.156). Catalysed by adenosylcobinamide kinase / adenosylcobinamide-phosphate guanylyltransferase: cobU.
Step 5: Adenosyl cobinamide phosphate => Adenosine-GDP-cobinamide. Adenosyl cobinamide phosphate + GTP <=> Adenosine-GDP-cobinamide + Diphosphate (R05222, EC 2.7.7.62). Catalysed by adenosylcobinamide kinase / adenosylcobinamide-phosphate guanylyltransferase: cobU.
Step 6: New starting compound: Dimethylbenzimidazole => N1-(5-Phospho-alpha-D-ribosyl)-5,6-dimethylbenzimidazole. Nicotinate D-ribonucleotide + Dimethylbenzimidazole <=> Nicotinate + N1-(5-Phospho-alpha-D-ribosyl)-5,6-dimethylbenzimidazole + H+ (R04148, EC 2.4.2.21). Catalysed by nicotinate-nucleotide--dimethylbenzimidazole phosphoribosyltransferase: cobT (FPZ08_02305).
Step 7: N1-(5-Phospho-alpha-D-ribosyl)-5,6-dimethylbenzimidazole => alpha-Ribazole. Reaction R04594. No gene is listed for this step.
Step 8: Adenosine-GDP-cobinamide + alpha-Ribazole => Cobamide coenzyme. Cobamide coenzyme + GMP <=> Adenosine-GDP-cobinamide + alpha-Ribazole (R05223, EC 2.7.8.26). Catalysed by adenosylcobinamide-GDP ribazoletransferase: FPZ08_02300.

## Pimeloyl-ACP biosynthesis, BioC-BioH pathway, malonyl-ACP => pimeloyl-ACP (module M00572, partly present)
Step 1: Malonyl-[acyl-carrier protein] => Malonyl-[acp] methyl ester. Reaction R09543. No gene is listed for this step.
Step 2: Malonyl-[acp] methyl ester => 3-Ketoglutaryl-[acp] methyl ester. Malonyl-[acp] methyl ester + Malonyl-[acyl-carrier protein] <=> 3-Ketoglutaryl-[acp] methyl ester + CO2 + Acyl-carrier protein (R10115, EC 2.3.1.179, 2.3.1.41). Catalysed by 3-oxoacyl-[acyl-carrier-protein] synthase I: fabB (FPZ08_17280); 3-oxoacyl-[acyl-carrier-protein] synthase II: fabF (FPZ08_03195), fabF (FPZ08_08315).
Step 3: 3-Ketoglutaryl-[acp] methyl ester => 3-Hydroxyglutaryl-[acp] methyl ester. 3-Ketoglutaryl-[acp] methyl ester + NADPH + H+ <=> 3-Hydroxyglutaryl-[acp] methyl ester + NADP+ (R10116, EC 1.1.1.100). Catalysed by 3-oxoacyl-[acyl-carrier protein] reductase: fabG (FPZ08_03185).
Step 4: 3-Hydroxyglutaryl-[acp] methyl ester => Enoylglutaryl-[acp] methyl ester. 3-Hydroxyglutaryl-[acp] methyl ester <=> Enoylglutaryl-[acp] methyl ester + H2O (R10117, EC 4.2.1.59). Catalysed by 3-hydroxyacyl-[acyl-carrier-protein] dehydratase: fabZ (FPZ08_06235).
Step 5: Enoylglutaryl-[acp] methyl ester => Glutaryl-[acp] methyl ester. Reaction R10118. No gene is listed for this step.
Step 6: Glutaryl-[acp] methyl ester => 3-Ketopimeloyl-[acp] methyl ester. Glutaryl-[acp] methyl ester + Malonyl-[acyl-carrier protein] <=> 3-Ketopimeloyl-[acp] methyl ester + CO2 + Acyl-carrier protein (R10119, EC 2.3.1.179, 2.3.1.41). Catalysed by 3-oxoacyl-[acyl-carrier-protein] synthase I: fabB; 3-oxoacyl-[acyl-carrier-protein] synthase II: fabF.
Step 7: 3-Ketopimeloyl-[acp] methyl ester => 3-Hydroxypimeloyl-[acp] methyl ester. 3-Ketopimeloyl-[acp] methyl ester + NADPH + H+ <=> 3-Hydroxypimeloyl-[acp] methyl ester + NADP+ (R10120, EC 1.1.1.100). Catalysed by 3-oxoacyl-[acyl-carrier protein] reductase: fabG.
Step 8: 3-Hydroxypimeloyl-[acp] methyl ester => Enoylpimeloyl-[acp] methyl ester. 3-Hydroxypimeloyl-[acp] methyl ester <=> Enoylpimeloyl-[acp] methyl ester + H2O (R10121, EC 4.2.1.59). Catalysed by 3-hydroxyacyl-[acyl-carrier-protein] dehydratase: fabZ.
Step 9: Enoylpimeloyl-[acp] methyl ester => Pimeloyl-[acyl-carrier protein] methyl ester. Reaction R10122. No gene is listed for this step.
Step 10: Pimeloyl-[acyl-carrier protein] methyl ester => Pimeloyl-[acyl-carrier protein]. Reaction R09725. No gene is listed for this step.

## Siroheme biosynthesis, glutamyl-tRNA => siroheme (module M00846, partly present)
Step 1: L-Glutamyl-tRNA(Glu) => (S)-4-Amino-5-oxopentanoate. Reaction R04109. No gene is listed for this step.
Step 2: (S)-4-Amino-5-oxopentanoate => 5-Aminolevulinate. Reaction R02272. No gene is listed for this step.
Step 3: 5-Aminolevulinate => Porphobilinogen. Reaction R00036 (hemB), as in step 4 of module M00121.
Step 4: Porphobilinogen => Hydroxymethylbilane. Reaction R00084 (hemC), as in step 5 of module M00121.
Step 5: Hydroxymethylbilane => Uroporphyrinogen III. Reaction R03165 (FPZ08_15920), as in step 6 of module M00121.
Step 6: Uroporphyrinogen III => Precorrin 2. Reaction R03194 (cobA), as in step 1 of module M00925.
Step 7: Precorrin 2 => Sirohydrochlorin. Precorrin 2 + NAD+ <=> Sirohydrochlorin + NADH + H+ (R03947, EC 1.3.1.76). Catalysed by uroporphyrin-III C-methyltransferase / precorrin-2 dehydrogenase / sirohydrochlorin ferrochelatase: cobA.
Step 8: Sirohydrochlorin => Siroheme. Siroheme + 2 H+ <=> Fe2+ + Sirohydrochlorin (R02864, EC 4.99.1.4). Catalysed by uroporphyrin-III C-methyltransferase / precorrin-2 dehydrogenase / sirohydrochlorin ferrochelatase: cobA.

## Pyrimidine ribonucleotide biosynthesis, UMP => UDP/UTP,CDP/CTP (module M00052, partly present)
Step 1: UMP <=> UDP. Reaction R00158. No gene is listed for this step.
Step 2: UDP <=> UTP. ATP + UDP <=> ADP + UTP (R00156, EC 2.7.4.6). Catalysed by nucleoside-diphosphate kinase: FPZ08_03295.
Step 3: UTP => CTP. ATP + UTP + Ammonia <=> ADP + Orthophosphate + CTP (R00571, EC 6.3.4.2). Catalysed by CTP synthase: FPZ08_05220. Alternatively: ATP + UTP + L-Glutamine + H2O <=> ADP + Orthophosphate + CTP + L-Glutamate (R00573, EC 6.3.4.2). Catalysed by CTP synthase: FPZ08_05220.
Step 4: CTP <=> CDP. ATP + CDP <=> ADP + CTP (R00570, EC 2.7.4.6). Catalysed by nucleoside-diphosphate kinase: FPZ08_03295.

## NAD biosynthesis, aspartate => quinolinate => NAD (module M00115, partly present)
Step 1: L-Aspartate => Iminoaspartate. Reaction R00481 or R07410 or R07407. No gene is listed for this step.
Step 2: Iminoaspartate => Quinolinate. Quinolinate + 2 H2O + Orthophosphate <=> Iminoaspartate + Glycerone phosphate (R04292, EC 2.5.1.72). Catalysed by quinolinate synthase: nadA (FPZ08_12745).
Step 3: Quinolinate => Nicotinate D-ribonucleotide. Nicotinate D-ribonucleotide + Diphosphate + CO2 <=> Quinolinate + 5-Phospho-alpha-D-ribose 1-diphosphate (R03348, EC 2.4.2.19). Catalysed by nicotinate-nucleotide pyrophosphorylase (carboxylating): nadC (FPZ08_02475).
Step 4: Nicotinate D-ribonucleotide => Deamino-NAD+. ATP + Nicotinate D-ribonucleotide <=> Diphosphate + Deamino-NAD+ (R03005, EC 2.7.7.18). Catalysed by nicotinate-nucleotide adenylyltransferase: FPZ08_15505.
Step 5: Deamino-NAD+ => NAD+. ATP + Deamino-NAD+ + Ammonia <=> AMP + Diphosphate + NAD+ (R00189, EC 6.3.1.5). Catalysed by NAD+ synthase: FPZ08_02395.

## Pyridoxal phosphate biosynthesis, erythrose-4P => pyridoxal-P (module M00124, partly present)
Step 1: D-Erythrose 4-phosphate <=> 4-Phospho-D-erythronate. Reaction R01825. No gene is listed for this step.
Step 2: 4-Phospho-D-erythronate <=> 2-Oxo-3-hydroxy-4-phosphobutanoate. Reaction R04210. No gene is listed for this step.
Step 3: 2-Oxo-3-hydroxy-4-phosphobutanoate <=> O-Phospho-4-hydroxy-L-threonine. O-Phospho-4-hydroxy-L-threonine + 2-Oxoglutarate <=> 2-Oxo-3-hydroxy-4-phosphobutanoate + L-Glutamate (R05085, EC 2.6.1.52). Catalysed by phosphoserine aminotransferase: FPZ08_11595.
Step 4: O-Phospho-4-hydroxy-L-threonine => 2-Amino-3-oxo-4-phosphonooxybutyrate. O-Phospho-4-hydroxy-L-threonine + NAD+ <=> 2-Amino-3-oxo-4-phosphonooxybutyrate + NADH + H+ (R05681, EC 1.1.1.262). Catalysed by 4-hydroxythreonine-4-phosphate dehydrogenase: pdxA (FPZ08_03235).
Step 5: 2-Amino-3-oxo-4-phosphonooxybutyrate => 3-Amino-2-oxopropyl phosphate. 2-Amino-3-oxo-4-phosphonooxybutyrate <=> 3-Amino-2-oxopropyl phosphate + CO2 (R07406, EC 1.1.1.262). Catalysed by 4-hydroxythreonine-4-phosphate dehydrogenase: pdxA.
Step 6: 3-Amino-2-oxopropyl phosphate => Pyridoxine phosphate. 3-Amino-2-oxopropyl phosphate + 1-Deoxy-D-xylulose 5-phosphate <=> Pyridoxine phosphate + Orthophosphate + 2 H2O (R05838, EC 2.6.99.2). Catalysed by pyridoxine 5-phosphate synthase: FPZ08_08875.
Step 7: Pyridoxine phosphate => Pyridoxal phosphate. Reaction R00278. No gene is listed for this step.

## C1-unit interconversion, prokaryotes (module M00140, partly present)
Step 1: Tetrahydrofolate => 5,10-Methylenetetrahydrofolate. 5,10-Methylenetetrahydrofolate + Glycine + H2O <=> Tetrahydrofolate + L-Serine (R00945, EC 2.1.2.1). Catalysed by glycine hydroxymethyltransferase: FPZ08_03835.
Step 2: 5,10-Methylenetetrahydrofolate <=> 5,10-Methenyltetrahydrofolate. 5,10-Methylenetetrahydrofolate + NADP+ <=> 5,10-Methenyltetrahydrofolate + NADPH (R01220, EC 1.5.1.5). Catalysed by methylenetetrahydrofolate dehydrogenase (NADP+) / methenyltetrahydrofolate cyclohydrolase: folD (FPZ08_05255), folD (FPZ08_19655).
Step 3: 5,10-Methenyltetrahydrofolate <=> 10-Formyltetrahydrofolate. 5,10-Methenyltetrahydrofolate + H2O <=> 10-Formyltetrahydrofolate + H+ (R01655, EC 3.5.4.9). Catalysed by methylenetetrahydrofolate dehydrogenase (NADP+) / methenyltetrahydrofolate cyclohydrolase: folD.
Step 4: 10-Formyltetrahydrofolate => Tetrahydrofolate. Reaction R00943. No gene is listed for this step.

## Coenzyme A biosynthesis, pantothenate => CoA (module M00120, partly present)
Step 1: Pantothenate => D-4'-Phosphopantothenate. ATP + Pantothenate <=> ADP + D-4'-Phosphopantothenate (R03018, EC 2.7.1.33). Catalysed by type I pantothenate kinase: FPZ08_16425.
Step 2: D-4'-Phosphopantothenate => (R)-4'-Phosphopantothenoyl-L-cysteine. Reaction R04230 or R04231. No gene is listed for this step.
Step 3: (R)-4'-Phosphopantothenoyl-L-cysteine => Pantetheine 4'-phosphate. Reaction R03269. No gene is listed for this step.
Step 4: Pantetheine 4'-phosphate => Dephospho-CoA. ATP + Pantetheine 4'-phosphate <=> Diphosphate + Dephospho-CoA (R03035, EC 2.7.7.3). Catalysed by pantetheine-phosphate adenylyltransferase: coaD (FPZ08_04670).
Step 5: Dephospho-CoA => CoA. ATP + Dephospho-CoA <=> ADP + CoA (R00130, EC 2.7.1.24). Catalysed by dephospho-CoA kinase: FPZ08_16345.

## Further reactions
- Cobalt-sirohydrochlorin => Cobalt-factor III. Cobalt-sirohydrochlorin + S-Adenosyl-L-methionine <=> Cobalt-factor III + S-Adenosyl-L-homocysteine (R05808, EC 2.1.1.151). Catalysed by precorrin-2/cobalt-factor-2 C20-methyltransferase: FPZ08_01590.
- Cobalt-factor III => Cobalt-precorrin 4. S-Adenosyl-L-methionine + Cobalt-factor III + Reduced acceptor <=> S-Adenosyl-L-homocysteine + Cobalt-precorrin 4 + Acceptor (R11580, EC 2.1.1.272). Catalysed by precorrin-3B C17-methyltransferase / cobalt-factor III methyltransferase: FPZ08_00575, FPZ08_01585.
- Cobalt-precorrin 4 => Cobalt-precorrin 5A. Cobalt-precorrin 4 + S-Adenosyl-L-methionine <=> Cobalt-precorrin 5A + S-Adenosyl-L-homocysteine (R05810, EC 2.1.1.271). Catalysed by precorrin-4/cobalt-precorrin-4 C11-methyltransferase: cobM.
- Cobalt-precorrin 6 => Cobalt-dihydro-precorrin 6. Cobalt-precorrin 6 + NADH + H+ <=> Cobalt-dihydro-precorrin 6 + NAD+ (R05812, EC 1.3.1.106). Catalysed by precorrin-6A/cobalt-precorrin-6A reductase: FPZ08_00580.
- Cobalt-dihydro-precorrin 6 => Cobalt-precorrin 7. Cobalt-dihydro-precorrin 6 + S-Adenosyl-L-methionine <=> Cobalt-precorrin 7 + S-Adenosyl-L-homocysteine + CO2 (R07774, EC 2.1.1.196). Catalysed by precorrin-6B C5,15-methyltransferase / cobalt-precorrin-6B C5,C15-methyltransferase: cbiE.
- Cobalt-precorrin 7 => Cobalt-precorrin 8. Cobalt-precorrin 7 + S-Adenosyl-L-methionine <=> Cobalt-precorrin 8 + S-Adenosyl-L-homocysteine (R07775, EC 2.1.1.289). Catalysed by precorrin-6B C5,15-methyltransferase / cobalt-precorrin-6B C5,C15-methyltransferase: cbiE.
- Cobalt-precorrin 8 <=> Cobyrinate (R05814, EC 5.4.99.60). Catalysed by precorrin-8X/cobalt-precorrin-8 methylmutase: FPZ08_01595.
- 2,5-Diamino-6-(5-phospho-D-ribosylamino)pyrimidin-4(3H)-one => 5-Amino-6-(5'-phosphoribosylamino)uracil. 2,5-Diamino-6-(5-phospho-D-ribosylamino)pyrimidin-4(3H)-one + H2O <=> 5-Amino-6-(5'-phosphoribosylamino)uracil + Ammonia (R03459, EC 3.5.4.26). Catalysed by diaminohydroxyphosphoribosylaminopyrimidine deaminase / 5-amino-6-(5-phosphoribosylamino)uracil reductase: ribD (FPZ08_03845).
- 5-Amino-6-(5'-phosphoribosylamino)uracil => 5-Amino-6-(5'-phospho-D-ribitylamino)uracil. 5-Amino-6-(5'-phospho-D-ribitylamino)uracil + NADP+ <=> 5-Amino-6-(5'-phosphoribosylamino)uracil + NADPH + H+ (R03458, EC 1.1.1.193). Catalysed by diaminohydroxyphosphoribosylaminopyrimidine deaminase / 5-amino-6-(5-phosphoribosylamino)uracil reductase: ribD.
- Riboflavin => FMN. ATP + Riboflavin <=> ADP + FMN (R00549, EC 2.7.1.26). Catalysed by riboflavin kinase / FMN adenylyltransferase: FPZ08_00460.
- FMN => FAD. ATP + FMN <=> Diphosphate + FAD (R00161, EC 2.7.7.2). Catalysed by riboflavin kinase / FMN adenylyltransferase: FPZ08_00460.
- 4-Amino-5-hydroxymethyl-2-methylpyrimidine diphosphate + 2-(2-Carboxy-4-methylthiazol-5-yl)ethyl phosphate => Thiamin monophosphate. 4-Amino-5-hydroxymethyl-2-methylpyrimidine diphosphate + 2-(2-Carboxy-4-methylthiazol-5-yl)ethyl phosphate <=> Thiamin monophosphate + Diphosphate + CO2 (R10712, EC 2.5.1.3). Catalysed by thiamine-phosphate pyrophosphorylase: FPZ08_11965.
- Demethylmenaquinol => Menaquinol. Demethylmenaquinol + S-Adenosyl-L-methionine <=> Menaquinol + S-Adenosyl-L-homocysteine (R09736, EC 2.1.1.163). Catalysed by demethylmenaquinone methyltransferase / 2-methoxy-6-polyprenyl-1,4-benzoquinol methylase: ubiE.
- 2-Polyprenyl-6-methoxyphenol => 2-Methoxy-6-all-trans-polyprenyl-1,4-benzoquinol. 2-Polyprenyl-6-methoxyphenol + Oxygen <=> 2-Methoxy-6-all-trans-polyprenyl-1,4-benzoquinol + H2O (R12658, EC 1.14.13.-). Catalysed by 2-octaprenyl-6-methoxyphenol hydroxylase: FPZ08_04780, FPZ08_17885.
- Coproporphyrin III => Fe-coproporphyrin III. Fe-coproporphyrin III + 2 H+ <=> Coproporphyrin III + Fe2+ (R11329, EC 4.99.1.9). Catalysed by protoporphyrin/coproporphyrin ferrochelatase: FPZ08_09515.
- GDP-mannose <=> GDP-L-galactose (R00889, EC 5.1.3.18). Catalysed by GDP-D-mannose 3', 5'-epimerase: FPZ08_08065.
- Glycine => 5-Aminolevulinate. Succinyl-CoA + Glycine <=> 5-Aminolevulinate + CoA + CO2 (R00830, EC 2.3.1.37). Catalysed by 5-aminolevulinate synthase: hemA (FPZ08_21650).
- 7,8-Dihydroneopterin => 6-(Hydroxymethyl)-7,8-dihydropterin. 7,8-Dihydroneopterin <=> Glycolaldehyde + 6-(Hydroxymethyl)-7,8-dihydropterin (R03504, EC 4.1.2.25). Catalysed by 7,8-dihydroneopterin aldolase/epimerase/oxygenase: folB (FPZ08_06545); dihydroneopterin aldolase / 2-amino-4-hydroxy-6-hydroxymethyldihydropteridine diphosphokinase: folK (FPZ08_06550).
- 6-(Hydroxymethyl)-7,8-dihydropterin => Dihydropteroate. 6-(Hydroxymethyl)-7,8-dihydropterin + 4-Aminobenzoate <=> Dihydropteroate + H2O (R03066, EC 2.5.1.15). Catalysed by dihydropteroate synthase: folP (FPZ08_06540).
- 6-Hydroxymethyl-7,8-dihydropterin diphosphate => Dihydropteroate. 6-Hydroxymethyl-7,8-dihydropterin diphosphate + 4-Aminobenzoate <=> Diphosphate + Dihydropteroate (R03067, EC 2.5.1.15). Catalysed by dihydropteroate synthase: folP.
- Dihydropteroate => Dihydrofolate. ATP + Dihydropteroate + L-Glutamate <=> ADP + Orthophosphate + Dihydrofolate (R02237, EC 6.3.2.12, 6.3.2.17). Catalysed by dihydrofolate synthase / folylpolyglutamate synthase: FPZ08_17325.
- Dihydrofolate <=> Tetrahydrofolate. Tetrahydrofolate + NAD+ <=> Dihydrofolate + NADH + H+ (R00936, EC 1.5.1.3). Catalysed by dihydrofolate reductase: FPZ08_08940.
- Dihydrofolate <=> Tetrahydrofolate. Tetrahydrofolate + NADP+ <=> Dihydrofolate + NADPH + H+ (R00939, EC 1.5.1.3). Catalysed by dihydrofolate reductase: FPZ08_08940.
- D-Glucose 1-phosphate => UDP-glucose. UTP + D-Glucose 1-phosphate <=> Diphosphate + UDP-glucose (R00289, EC 2.7.7.9). Catalysed by UTP--glucose-1-phosphate uridylyltransferase: galU (FPZ08_12705), galU (FPZ08_15110).
- UDP-glucose => UDP-glucuronate. UDP-glucose + H2O + 2 NAD+ <=> UDP-glucuronate + 2 NADH + 2 H+ (R00286, EC 1.1.1.22). Catalysed by UDPglucose 6-dehydrogenase: FPZ08_07435, FPZ08_13295.
- L-Gulonate => L-Gulono-1,4-lactone. L-Gulono-1,4-lactone + H2O <=> L-Gulonate (R02933, EC 3.1.1.17). Catalysed by gluconolactonase: FPZ08_12820.
- 2-Dehydropantoate => (R)-Pantoate. (R)-Pantoate + NADP+ <=> 2-Dehydropantoate + NADPH + H+ (R02472, EC 1.1.1.169). Catalysed by 2-dehydropantoate 2-reductase: FPZ08_10480.
- Thiamine => Thiamin diphosphate. ATP + Thiamine <=> AMP + Thiamin diphosphate (R00619, EC 2.7.6.2). Catalysed by thiamine pyrophosphokinase: FPZ08_11550.
- L-Glutamine => Carbamoyl phosphate. 2 ATP + L-Glutamine + HCO3- + H2O <=> 2 ADP + Orthophosphate + L-Glutamate + Carbamoyl phosphate (R00575, EC 6.3.5.5). Catalysed by carbamoyl-phosphate synthase large subunit: carB (FPZ08_10020); carbamoyl-phosphate synthase small subunit: carA (FPZ08_09935).
- Carbamoyl phosphate => N-Carbamoyl-L-aspartate. Carbamoyl phosphate + L-Aspartate <=> Orthophosphate + N-Carbamoyl-L-aspartate (R01397, EC 2.1.3.2). Catalysed by aspartate carbamoyltransferase catalytic subunit: FPZ08_05795.
- N-Carbamoyl-L-aspartate => (S)-Dihydroorotate. (S)-Dihydroorotate + H2O <=> N-Carbamoyl-L-aspartate (R01993, EC 3.5.2.3). Catalysed by dihydroorotase: FPZ08_01105, FPZ08_05800, FPZ08_14990.
- Orotate + 5-Phospho-alpha-D-ribose 1-diphosphate => Orotidine 5'-phosphate. Orotidine 5'-phosphate + Diphosphate <=> Orotate + 5-Phospho-alpha-D-ribose 1-diphosphate (R01870, EC 2.4.2.10). Catalysed by orotate phosphoribosyltransferase: FPZ08_03730.
- Orotidine 5'-phosphate => UMP. Orotidine 5'-phosphate <=> UMP + CO2 (R00965, EC 4.1.1.23). Catalysed by orotidine-5'-phosphate decarboxylase: pyrF (FPZ08_16485).
- Coenzyme F420-0 => Coenzyme F420-1. Coenzyme F420-0 + GTP + L-Glutamate <=> Coenzyme F420-1 + GDP + Orthophosphate (R09399, EC 6.3.2.31). Catalysed by coenzyme F420-0:L-glutamate ligase / coenzyme F420-1:gamma-L-glutamate ligase: cofE (FPZ08_05335).
- Coenzyme F420-1 => Coenzyme F420. Coenzyme F420-1 + GTP + L-Glutamate <=> Coenzyme F420 + GDP + Orthophosphate (R09400, EC 6.3.2.34). Catalysed by coenzyme F420-0:L-glutamate ligase / coenzyme F420-1:gamma-L-glutamate ligase: cofE.
- L-Valine <=> 3-Methyl-2-oxobutanoic acid. L-Valine + 2-Oxoglutarate <=> 3-Methyl-2-oxobutanoic acid + L-Glutamate (R01214, EC 2.6.1.42). Catalysed by branched-chain amino acid aminotransferase: FPZ08_09580, FPZ08_09995.
- 3-Aminopropanal => beta-Alanine. 3-Aminopropanal + NAD+ + H2O <=> beta-Alanine + NADH + H+ (R00904, EC 1.2.1.3). Catalysed by aldehyde dehydrogenase (NAD+): FPZ08_17855, FPZ08_20210, FPZ08_20865.
- Chorismate => 4-Amino-4-deoxychorismate. Chorismate + L-Glutamine <=> 4-Amino-4-deoxychorismate + L-Glutamate (R01716, EC 2.6.1.85). Catalysed by para-aminobenzoate synthetase / 4-amino-4-deoxychorismate lyase: pabB (FPZ08_16540).
- 4-Amino-4-deoxychorismate => 4-Aminobenzoate. 4-Amino-4-deoxychorismate <=> 4-Aminobenzoate + Pyruvate (R05553, EC 4.1.3.38). Catalysed by para-aminobenzoate synthetase / 4-amino-4-deoxychorismate lyase: pabB.
- Phylloquinone => Phylloquinol. Phylloquinone + NADH + H+ <=> Phylloquinol + NAD+ (R03816, EC 1.6.5.2). Catalysed by NAD(P)H dehydrogenase (quinone): FPZ08_04595.
- Heme => Heme O. Heme + H2O + trans,trans-Farnesyl diphosphate <=> Heme O + Diphosphate (R07411, EC 2.5.1.141). Catalysed by heme o synthase: FPZ08_00770.
- Heme O => Heme A. Heme O + H2O + 2 Acceptor <=> Heme A + 2 Reduced acceptor (R07412, EC 1.17.99.9). Catalysed by heme a synthase: FPZ08_04085.
- GTP => 7,8-Dihydroneopterin 3'-triphosphate. GTP + H2O <=> 7,8-Dihydroneopterin 3'-triphosphate + Formate (R00424, EC 3.5.4.16). Catalysed by GTP cyclohydrolase IA: folE (FPZ08_07470).
- 4-Methyl-5-(2-phosphooxyethyl)thiazole + 4-Amino-5-hydroxymethyl-2-methylpyrimidine diphosphate => Thiamin monophosphate. 4-Amino-5-hydroxymethyl-2-methylpyrimidine diphosphate + 4-Methyl-5-(2-phosphooxyethyl)thiazole <=> Diphosphate + Thiamin monophosphate (R03223, EC 2.5.1.3). Catalysed by thiamine-phosphate pyrophosphorylase: FPZ08_11965.
- Menaquinone => Menaquinol. Menaquinone + H+ + NADH <=> Menaquinol + NAD+ (R02964, EC 1.6.5.2). Catalysed by NAD(P)H dehydrogenase (quinone): FPZ08_04595.
- NAD+ => NADP+. ATP + NAD+ <=> ADP + NADP+ (R00104, EC 2.7.1.23). Catalysed by NAD+ kinase: FPZ08_07995.
- Dihydrofolate <=> Folate. Dihydrofolate + NAD+ <=> Folate + NADH + H+ (R02235, EC 1.5.1.3). Catalysed by dihydrofolate reductase: FPZ08_08940.
- Folate => Tetrahydrofolate. Tetrahydrofolate + 2 NAD+ <=> Folate + 2 NADH + 2 H+ (R00937, EC 1.5.1.3). Catalysed by dihydrofolate reductase: FPZ08_08940.
- Tetrahydrofolate <=> THF-L-glutamate. ATP + Tetrahydrofolate + L-Glutamate <=> ADP + Orthophosphate + THF-L-glutamate (R00942, EC 6.3.2.17). Catalysed by dihydrofolate synthase / folylpolyglutamate synthase: FPZ08_17325.
- Folate => Tetrahydrofolate. Tetrahydrofolate + 2 NADP+ <=> Folate + 2 NADPH + 2 H+ (R00940, EC 1.5.1.3). Catalysed by dihydrofolate reductase: FPZ08_08940.
- Dihydrofolate <=> Folate. Dihydrofolate + NADP+ <=> Folate + NADPH + H+ (R02236, EC 1.5.1.3). Catalysed by dihydrofolate reductase: FPZ08_08940.
- UDP-glucuronate <=> UDP-D-galacturonate (R01385, EC 5.1.3.6). Catalysed by UDP-glucuronate 4-epimerase: FPZ08_07430.
- Enzyme N6-(dihydrolipoyl)lysine <=> Enzyme N6-(lipoyl)lysine. Enzyme N6-(dihydrolipoyl)lysine + NAD+ <=> Enzyme N6-(lipoyl)lysine + NADH + H+ (R07618, EC 1.8.1.4). Catalysed by dihydrolipoyl dehydrogenase: lpdA (FPZ08_05605), FPZ08_10930.
- L-Methionine => S-Adenosyl-L-methionine. Orthophosphate + Diphosphate + S-Adenosyl-L-methionine <=> ATP + L-Methionine + H2O (R00177, EC 2.5.1.6). Catalysed by S-adenosylmethionine synthetase: FPZ08_16830.
- Nicotinamide => Nicotinate. Nicotinamide + H2O <=> Nicotinate + Ammonia (R01268, EC 3.5.1.19). Catalysed by nicotinamidase/pyrazinamidase: FPZ08_16545.
- Nicotinate => Nicotinate D-ribonucleotide. Nicotinate D-ribonucleotide + Diphosphate + ADP + Orthophosphate <=> Nicotinate + 5-Phospho-alpha-D-ribose 1-diphosphate + ATP + H2O + H+ (R01724, EC 6.3.4.21). Catalysed by nicotinate phosphoribosyltransferase: pncB (FPZ08_17425).
- Cob(I)alamin => Cobamide coenzyme. ATP + Cob(I)alamin <=> Triphosphate + Cobamide coenzyme (R01492, EC 2.5.1.17). Catalysed by cob(I)alamin adenosyltransferase: FPZ08_14010; cob(I)alamin adenosyltransferase: cobO.
- L-Cysteine => [Enzyme]-S-sulfanylcysteine. [Enzyme]-cysteine + L-Cysteine <=> [Enzyme]-S-sulfanylcysteine + L-Alanine (R07460, EC 2.8.1.7). Catalysed by cysteine desulfurase: FPZ08_05120.
- 7,8-Dihydrobiopterin => Tetrahydrobiopterin. Tetrahydrobiopterin + NADP+ <=> 7,8-Dihydrobiopterin + NADPH + H+ (R11765, EC 1.5.1.3). Catalysed by dihydrofolate reductase: FPZ08_08940.
- THF-polyglutamate <=> THF-polyglutamate. ATP + THF-polyglutamate(n) + L-Glutamate <=> ADP + Orthophosphate + THF-polyglutamate(n+1) (R04241, EC 6.3.2.17). Catalysed by dihydrofolate synthase / folylpolyglutamate synthase: FPZ08_17325.

## Other genes on the map
- FPZ08_15320: SCP2 domain-containing protein [K24843]

## Modules complete in this genome
- Adenine ribonucleotide biosynthesis, IMP => ADP,ATP (M00049)
- Glutathione biosynthesis, glutamate => glutathione (M00118)
- Lipoic acid biosynthesis, plants and bacteria, octanoyl-ACP => dihydrolipoyl-E2/H (M00881)
- Molybdenum cofactor biosynthesis, GTP => molybdenum cofactor (M00880)
